Tryptophan metabolism - Shigella flexneri Shi06HN006 (serotype Yv)
KEGG pathway sfs00380
Organism: Shigella flexneri Shi06HN006 (serotype Yv) (Prokaryotes > Bacteria > Enterobacteria > Shigella)
Projected from a reference pathway through KEGG orthologs, so not all of it need apply to this organism.
Class: Metabolism > Amino acid metabolism

Reactions
  L-Tryptophan => Indole. L-Tryptophan + H2O <=> Indole + Pyruvate + Ammonia (R00673, EC 4.1.99.1). Catalysed by tryptophanase: SFyv_5419.
  3-Hydroxyanthranilate => Cinnavalininate. 2 3-Hydroxyanthranilate + 4 Oxygen <=> Cinnavalininate + 2 Superoxide + 2 Hydrogen peroxide + 2 H+ (R02670, EC 1.11.1.21, 1.11.1.6). Catalysed by catalase: SFyv_2198; catalase-peroxidase: SFyv_5814.
  2-Oxoadipate => Glutaryl-CoA. 2-Oxoadipate + CoA + NAD+ <=> Glutaryl-CoA + CO2 + NADH + H+ (R01933, EC 1.2.1.-). Catalysed by dihydrolipoyl dehydrogenase: SFyv_0147; 2-oxoglutarate dehydrogenase E2 component (dihydrolipoamide succinyltransferase): SFyv_0801.
  Crotonoyl-CoA => (S)-3-Hydroxybutanoyl-CoA. (S)-3-Hydroxybutanoyl-CoA <=> Crotonoyl-CoA + H2O (R03026, EC 4.2.1.17). Catalysed by 3-hydroxyacyl-CoA dehydrogenase / enoyl-CoA hydratase / 3-hydroxybutyryl-CoA epimerase: SFyv_3510; 3-hydroxyacyl-CoA dehydrogenase / enoyl-CoA hydratase / 3-hydroxybutyryl-CoA epimerase / enoyl-CoA isomerase: SFyv_5659.
  (S)-3-Hydroxybutanoyl-CoA => Acetoacetyl-CoA. (S)-3-Hydroxybutanoyl-CoA + NAD+ <=> Acetoacetyl-CoA + NADH + H+ (R01975, EC 1.1.1.35). Catalysed by 3-hydroxyacyl-CoA dehydrogenase / enoyl-CoA hydratase / 3-hydroxybutyryl-CoA epimerase: SFyv_3510; 3-hydroxyacyl-CoA dehydrogenase / enoyl-CoA hydratase / 3-hydroxybutyryl-CoA epimerase / enoyl-CoA isomerase: SFyv_5659.
  Acetoacetyl-CoA => Acetyl-CoA. 2 Acetyl-CoA <=> CoA + Acetoacetyl-CoA (R00238, EC 2.3.1.9). Catalysed by acetyl-CoA C-acetyltransferase: SFyv_4141.
